Toluene degradation in Propionibacterium acnes TypeIA2 P.acn33
Subsystem of Path2Models BMID000000141936, a genome-scale metabolic model of Propionibacterium acnes TypeIA2 P.acn33. It holds 2 reactions and 2 genes.
The model assigns no subsystems; reactions are grouped by the KEGG pathway of their KEGG reaction, so a group may be only a fragment of its pathway. Arrows are two-way because the pipeline did not curate directions.

1. toluene,NADH:oxygen oxidoreductase (1,2-hydroxylating) (MNXR7592_i), EC 1.14.12.11
   H(+) + NADH(2-) + dioxygen + toluene ⇌ toluene-cis-1,2-dihydrodiol + NAD(+)  (intracellular)
   Genes: TIA2EST2_07670
   KEGG R03559

2. R05599 (MNXR16220_i), EC 4.2.1.-
   H2O + (E)-2-benzylidenesuccinyl-CoA(5-) ⇌ 2-carboxymethyl-3-hydroxyphenylpropionyl-CoA  (intracellular)
   Genes: MetaCyc_GJX4_1839_MONOMER
   KEGG R05599